CS_bin_20_pep (JianfengLiu1/Biohydrogen_GEMs_iMeta): Reactions with no subsystem
Organism: an organism or community that the file does not name
13 reactions and 4 genes.

- ATP + CO2 + Ammonia => ADP + Carbamoyl phosphate + H+ in the cytosol. Carbamate kinase, encoded by CS_bin_20_GM001047.
- L-Cysteine + H+ + NADPH => L-Alanine + Hydrogen sulfide + NADP+ in the cytosol. Cysteine lyase (nadph), encoded by CS_bin_20_GM000579.
- 0.000223 10-Formyltetrahydrofolate + 0.513689 L-Alanine + 0.000223 S-Adenosyl-L-methionine + 0.295792 L-Arginine + 0.241055 L-Asparagine + 0.241055 L-Aspartate + 54.1248 ATP + 0.005205 Calcium + 0.005205 Chloride + 0.000576 CoA + 0.0001 Co2+ + 0.133508 CTP + 0.000709 Copper + 0.09158 L-Cysteine + 0.026166 DATP + 0.027017 DCTP + 0.027017 DGTP + 0.026166 DTTP + 0.000223 FAD + 0.006715 Fe2+ + 0.007808 Iron (Fe3+) + 0.26316 L-Glutamine + 0.26316 L-Glutamate + 0.612638 Glycine + 0.215096 GTP + 48.6015 H2O + 0.094738 L-Histidine + 0.290529 L-Isoleucine + 0.195193 Potassium + 0.450531 L-Leucine + 0.343161 L-Lysine + 0.153686 L-Methionine + 0.008675 Magnesium + 0.000223 5,10-Methylenetetrahydrofolate + 0.000691 Manganese + 0.0001 Menaquinol 8 + 0.001831 NAD+ + 0.000447 NADP+ + 0.185265 L-Phenylalanine + 0.221055 L-Proline + 0.000223 Pyridoxal 5'-phosphate + 0.000223 Riboflavin C17H20N4O6 + 0.215792 L-Serine + 0.004338 Sulfate + 0.000223 5,6,7,8-Tetrahydrofolate + 0.000223 Thiamine diphosphate + 0.253687 L-Threonine + 0.056843 L-Tryptophan + 0.137896 L-Tyrosine + 0.1 Undecaprenyl-diphospho-N-acetylmuramoyl-(N-acetylglucosamine)-L-ala-D-glu-meso-2,6-diaminopimeloyl-D-ala-D-ala + 0.144104 UTP + 0.423162 L-Valine + 0.000341 Zinc => 53.95 ADP + 53.95 H+ + 53.9457 Phosphate + 0.773903 Diphosphate in the cytosol. Biomass reaction, no gene assigned.
- 1,4-Dihydroxy-2-naphthoate + NAD+ + All-trans-Octaprenyl diphosphate => 2-Demethylmenaquinone 8 + CO2 + NADH + Diphosphate in the cytosol. 1 4 dihydroxy 2 naphthoate octaprenyltransferase, no gene assigned.
- Hydrogen peroxide + H+ + NADH => 2 H2O + NAD+ in the cytosol. NADH peroxidase (EC 1.11.1.1), encoded by CS_bin_20_GM001671.
- C'-(3-Indolyl)-glycerol 3-phosphate => Glyceraldehyde 3-phosphate + Indole in the cytosol. Tryptophan synthase, encoded by CS_bin_20_GM000977.
- Indole + L-Serine <=> H2O + L-Tryptophan in the cytosol. Tryptophan synthase, encoded by CS_bin_20_GM000977.
- (S)-3-Methyl-2-oxopentanoate + L-Tryptophan <=> L-Isoleucine + Indolepyruvate in the cytosol. Aromatic amino acid aminotransferase tryptophan, no gene assigned.
- 2 5 Diamino 6 hydroxy 4 5 phosphoribosylamino pyrimidine + H2O => 5-Amino-6-(5'-phosphoribosylamino)uracil + H+ + Ammonia in the cytosol. Diaminohydroxyphosphoribosylaminopyrimidine deaminase, no gene assigned.
- 2-Amino-4-hydroxy-6-(erythro-1,2,3-trihydroxypropyl)dihydropteridine triphosphate + H2O => 2 Amino 4 hydroxy 6 hydroxymethyl 7 8 dihydropteridine + Glycolaldehyde + Inorganic triphosphate in the cytosol. 6-pyruvoyl tetrahydro pterin synthase(2ahhmp forming), no gene assigned.
- 7 ADP + 11 H+ + 4 NADH + 2 O2 + 7 Phosphate => 7 ATP + 11 H2O + 4 NAD+ in the cytosol. ADD_respiratory1, no gene assigned.
- NADH <=> NAD+ in the cytosol. NADH, no gene assigned.
- NADPH <=> NADP+ in the cytosol. NADPH, no gene assigned.

Genes: CS_bin_20_GM001047, CS_bin_20_GM000579, CS_bin_20_GM001671, CS_bin_20_GM000977